Vitamin B6 metabolism in Lactobacillus helveticus DPC 4571
Subsystem of AGORA 1.03 Lactobacillus helveticus DPC 4571, a genome-scale metabolic model of Lactobacillus helveticus DPC 4571. It holds 5 reactions and 3 genes.

1. Erythrose 4-phosphate dehydrogenase (E4PD), EC 1.2.1.72
   D-Erythrose 4-phosphate + H2O + NAD+ <-> 4-Phospho-D-erythronate + 2 H+ + NADH  (cytosol)
   Genes: 405566.17.peg.787

2. O-Phospho-4-hydroxy-L-threonine:2-oxoglutarate aminotransferase (OHPBAT), EC 2.6.1.52
   L-glutamate(1-) + 2-Oxo-3-hydroxy-4-phosphobutanoate <-> 2-Oxoglutarate + O-Phospho-4-hydroxy-L-threonine  (cytosol)
   Genes: 405566.17.peg.52

3. Pyridoxamine Kinase (PYDAMK), EC 2.7.1.35
   ATP + Pyridoxamine -> ADP + H+ + Pyridoxamine 5-phosphate  (cytosol)
   Genes: 405566.17.peg.1170

4. Pyridoxal Kinase (PYDXK), EC 2.7.1.35
   ATP + Pyridoxal -> ADP + H+ + Pyridoxal 5-phosphate  (cytosol)
   Genes: 405566.17.peg.1170

5. Pyridoxine Kinase (PYDXNK), EC 2.7.1.35
   ATP + Pyridoxine -> ADP + H+ + Pyridoxine 5-phosphate  (cytosol)
   Genes: 405566.17.peg.1170

Genes: 405566.17.peg.787, 405566.17.peg.52, 405566.17.peg.1170